Path2Models BMID000000141669: Bisphenol degradation
Organism: Geobacillus thermoglucosidasius (strain C56-YS93)
1 reaction and 1 gene.
The model assigns no subsystems; reactions are grouped by the KEGG pathway of their KEGG reaction, so a group may be only a fragment of its pathway. Arrows are two-way because the pipeline did not curate directions.

1. R06891, EC 1.1.1.-
   H(+) + NADH(2-) + 4'-hydroxyacetophenone <=> 4-(1-hydroxyethyl)phenol + NAD(+)  (intracellular)
   Genes: Geoth_0631